One subsystem of MYb121 (Mvgnu/glyclact), a genome-scale metabolic model of an organism or community that the file does not name: 8 reactions and 10 genes.
The model file names no subsystems; reactions are grouped by the subsystem or pathway that their identifiers have in BiGG, VMH, KEGG or MetaCyc, so a group may be only a fragment of its pathway.

- Isocitrate -> Glyoxylate + Succinate in the cytosol. Isocitrate lyase (EC 4.1.3.1), encoded by IDEJOOOH_03993.
- Acetyl-CoA + Glyoxylate + H2O -> CoA + H+ + L-Malate in the cytosol. Malate synthase (EC 2.3.3.9), encoded by IDEJOOOH_03992.
- L-Malate + NAD+ -> CO2 + NADH + Pyruvate in the cytosol. Malic enzyme (NAD) (EC 1.1.1.38, 1.1.1.39), encoded by IDEJOOOH_03307.
- L-Malate + NADP+ -> CO2 + NADPH + Pyruvate in the cytosol. Malic enzyme (NADP) (EC 1.1.1.40), encoded by IDEJOOOH_03750.
- H2O + Diphosphate -> H+ + 2 Phosphate in the cytosol. Inorganic diphosphatase (EC 3.6.1.1), encoded by IDEJOOOH_01802 or IDEJOOOH_02147 or IDEJOOOH_03703 or IDEJOOOH_03949.
- H2O + Inorganic triphosphate -> H+ + Phosphate + Diphosphate in the cytosol. Inorganic triphosphatase (EC 3.6.1.25), encoded by IDEJOOOH_01802 or IDEJOOOH_02147 or IDEJOOOH_03703.
- CO2 + H2O + Phosphoenolpyruvate -> H+ + Oxaloacetate + Phosphate in the cytosol. Phosphoenolpyruvate carboxylase (EC 4.1.1.31), encoded by IDEJOOOH_04373.
- ATP + Oxaloacetate -> ADP + CO2 + Phosphoenolpyruvate in the cytosol. Phosphoenolpyruvate carboxykinase (EC 4.1.1.49), encoded by IDEJOOOH_02679.

Subsystem: Anaplerotic Reactions